Starch and sucrose metabolism in Dietzia maris
Subsystem of 37915.26 (emmamglass/ProbioticsAndWomensHealth), a genome-scale metabolic model of Dietzia maris. It holds 14 reactions and 22 genes.
The model file names no subsystems; reactions are grouped by the subsystem or pathway that their identifiers have in BiGG, VMH, KEGG or MetaCyc, so a group may be only a fragment of its pathway.
The model names genes by KEGG entries, such as dlu:A6035_05490. These are probably homologs, not this organism's own genes.

1. maltose glucohydrolase (rxn32595_c), EC 3.2.1.20
   Maltose + H2O <-> 2 ALPHA-D-GLUCOSE  (cytosol)
   Genes: dlu:A6035_05490 or dco:SAMEA4475696_1400

2. Alpha,Alpha-Trehalose:Orthophosphate Beta-D-Glucosyltransferase (rxn15360_c), EC 2.4.1.64
   beta-D-Glucose 1-phosphate + ALPHA-D-GLUCOSE -> TRHL + Phosphate  (cytosol)
   Genes: dit:C3V38_03315

3. Alpha,Alpha-Trehalase (Vacuolar) (rxn30442_c), EC 3.2.1.28
   H2O + TRHL <-> 2 D-Glucose  (cytosol)
   Genes: nhl:Nhal_3182

4. D-Glucoside glucohydrolase (rxn06403_c), EC 3.2.1.21
   D-Glucoside + H2O <-> D-Glucose + ROH  (cytosol)
   Genes: dlu:A6035_10290 or psei:GCE65_08370 or mfol:DXT68_14260 or lxy:O159_27230

5. R06228 (rxn38812_c), EC 3.1.3.12
   Trehalose 6-phosphate + H2O <-> Phosphate + TRHL  (cytosol)
   Genes: miz:BAB75_03510 or sur:STAUR_1866 or chm:B842_11040 or dlu:A6035_03220

6. Maltose alpha-D-glucosylmutase (rxn15226_c), EC 5.4.99.16
   Maltose <-> TRHL  (cytosol)
   Genes: dit:C3V38_09190

7. R06088 (rxn28256_c), EC 3.2.1.20, 3.2.1.26, 3.2.1.48
   H2O + Sucrose <-> FRUCTOSE + ALPHA-D-GLUCOSE  (cytosol)
   Genes: dlu:A6035_05490 or dco:SAMEA4475696_1400

8. Cellobiose Glucohydrolase (rxn33580_c), EC 3.2.1.21
   CELB + H2O <-> 2 beta-D-Glucose  (cytosol)
   Genes: dlu:A6035_10290 or psei:GCE65_08370 or mfol:DXT68_14260 or lxy:O159_27230

9. 1,4-alpha-D-Glucan:orthophosphate alpha-D-glucosyltransferase (rxn31426_c), EC 2.4.1.1
   Amylose + Glucose-1-phosphate <-> Starch + Phosphate  (cytosol)
   Genes: mick:B1A86_00005805 or dlu:A6035_04095 or dpc:A6048_03860

10. beta-D-Glucose 1-phosphate 1,6-phosphomutase (rxn01967_c), EC 5.4.2.6
   beta-D-Glucose 1-phosphate <-> beta-D-Glucose 6-phosphate  (cytosol)
   Genes: mca:MCA2733

11. Adenosine Diphosphate Glucose Pyrophosphorylase (rxn19776_c), EC 2.7.7.27
   ATP + Glucose-1-phosphate -> ADPglucose + PPi  (cytosol)
   Genes: dlu:A6035_09725 or dpc:A6048_10060

12. Udpglucose:D-Glucose-6-Phosphate 1-Alpha-D-Glucosyltransferase, Nucleus (rxn35505_c), EC 2.4.1.15
   UDP-glucose + 6-O-phosphonato-alpha-D-glucopyranose <-> UDP + Trehalose 6-phosphate  (cytosol)
   Genes: dlu:A6035_03735

13. ATP:alpha-maltose 1-phosphotransferase (rxn16792_c), EC 2.7.1.175
   ATP + Maltose <-> 4-O-alpha-D-glucopyranosyl-1-O-phosphonato-alpha-D-glucopyranose + ADP + H+  (cytosol)
   Genes: dit:C3V38_09185

14. UDP glucuronic epimerase (rxn38824_c), EC 5.1.3.6
   UDPglucuronate <-> UDPgalacturonate  (cytosol)
   Genes: deo:CAY53_10930